One subsystem of Bacteroides ovatus ATCC 8483 (Tharos-ux/miscoto_tp), a genome-scale metabolic model of Bacteroides ovatus ATCC 8483: 8 reactions and 11 genes.

reaction | equation | compartment | EC | gene rule | PMID
4-amino-5-hydroxymethyl-2-methylpyrimidine synthetase | H2O + 5-amino-1-(5-phospho-D-ribosyl)imidazole => phosphate + 4-Amino-5-hydroxymethyl-2-methylpyrimidine + glycolaldehyde + 0.5 O2 | cytosol | - | 0000000.0.peg.113 | -
hydroxymethylpyrimidine kinase (ATP) | ATP + 4-Amino-5-hydroxymethyl-2-methylpyrimidine => H+ + ADP + 4-Amino-2-methyl-5-phosphomethylpyrimidine | cytosol | 2.7.1.49 | 0000000.0.peg.263 | -
phosphomethylpyrimidine kinase | ATP + 4-Amino-2-methyl-5-phosphomethylpyrimidine => ADP + 2-Methyl-4-amino-5-hydroxymethylpyrimidine diphosphate | cytosol | 2.7.4.7 | 0000000.0.peg.263 | -
thiamine-phosphate diphosphorylase | H+ + 2-Methyl-4-amino-5-hydroxymethylpyrimidine diphosphate + 4-Methyl-5-(2-phosphoethyl)-thiazole => Diphosphate + Thiamin monophosphate | cytosol | 2.5.1.3 | 0000000.0.peg.110 or 0000000.0.peg.115 | -
thiamine-phosphate kinase | ATP + Thiamin monophosphate => ADP + Thiamine diphosphate | cytosol | 2.7.4.16 | 0000000.0.peg.2477 | -
4-amino-2-methyl-5-phosphomethylpyrimidine synthetase | H2O + 5-amino-1-(5-phospho-D-ribosyl)imidazole + NAD+ => 3 H+ + NADH + 2 Formate + 4-Amino-2-methyl-5-phosphomethylpyrimidine | cytosol | - | 411476.11.peg.113 | -
thiazole phosphate synthesis | ATP + L-cysteine + 1-deoxy-D-xylulose 5-phosphate + L-tyrosine => H+ + H2O + CO2 + Diphosphate + AMP + L-alanine + 4-Hydroxy-benzyl alcohol + 4-Methyl-5-(2-phosphoethyl)-thiazole | cytosol | - | 0000000.0.peg.111 and 0000000.0.peg.112 and 0000000.0.peg.114 and 0000000.0.peg.116 | -
Thiamin pyrophosphokinase (EC 2.7.6.2) | ATP + Thiamin => H+ + AMP + Thiamine diphosphate | cytosol | 4.2.3.1 | 0000000.0.peg.2538 | -

Genes: 0000000.0.peg.113, 411476.11.peg.113, 0000000.0.peg.263, 0000000.0.peg.111, 0000000.0.peg.112, 0000000.0.peg.114, 0000000.0.peg.116, 0000000.0.peg.2538, 0000000.0.peg.2477, 0000000.0.peg.110, 0000000.0.peg.115

Subsystem: Thiamine metabolism